CoA synthesis in Enterococcus faecalis 12107
Subsystem of AGORA2 Enterococcus faecalis 12107, a genome-scale metabolic model of Enterococcus faecalis 12107, version 2.01. It holds 9 reactions and 10 genes.

1. acyl-carrier protein synthase, EC 2.7.8.7
   apoprotein + CoA → acyl carrier protein + H+ + adenosine 3,5-bismonophosphate(4-)  (cytosol)
   Genes: UMM_RS06750

2. 2-dehydropantoate 2-reductase, EC 1.1.1.169
   2-Dehydropantoate + H+ + NADPH → NADP+ + (R)-Pantoate  (cytosol)
   Genes: 1158664.3.1424.peg or 1158664.3.1935.peg or 1158664.3.2678.peg

3. Pantothenate Kinase, EC 2.7.1.33
   ATP + (R)-Pantothenate → D-4-Phosphopantothenate + ADP + H+  (cytosol)
   Genes: 1158664.3.197_7.peg

4. Phosphopantothenate-Cysteine Ligase, EC 6.3.2.-, 6.3.2.5
   D-4-Phosphopantothenate + ATP + L-cysteine → N-((R)-4-Phosphopantothenoyl)-L-cysteine + AMP + H+ + Diphosphate  (cytosol)
   Genes: UMM_RS14080

5. Phosphopantothenoylcysteine Decarboxylase, EC 4.1.1.36
   N-((R)-4-Phosphopantothenoyl)-L-cysteine + H+ → CO2 + Pantetheine 4-phosphate  (cytosol)
   Genes: 1158664.3.2088.peg

6. Phosphopantetheine Adenylyltransferase (Ec 2.7.7.3)
   ATP + H+ + Pantetheine 4-phosphate → Dephospho-CoA + Diphosphate  (cytosol)
   Genes: 1158664.3.1941_15.peg

7. Dephospho Coenzyme A Kinase, EC 2.7.1.24
   ATP + Dephospho-CoA → ADP + CoA + H+  (cytosol)
   Genes: 1158664.3.690_12.peg

8. ATP:Pantothenate 4-Phosphotransferase, EC 2.7.1.33
   ATP + pantetheine ⇌ ADP + H+ + Pantetheine 4-phosphate  (cytosol)
   Genes: 1158664.3.197_7.peg

9. (R)-4-Phosphopantothenate:L-Cysteine Ligase Ec:6.3.2.5
   D-4-Phosphopantothenate + CTP + L-cysteine → N-((R)-4-Phosphopantothenoyl)-L-cysteine + CMP + H+ + Diphosphate  (cytosol)
   Genes: 1158664.3.2087.peg

Genes: UMM_RS06750, 1158664.3.690_12.peg, 1158664.3.1424.peg, 1158664.3.1935.peg, 1158664.3.2678.peg, 1158664.3.197_7.peg, 1158664.3.2088.peg, UMM_RS14080, 1158664.3.1941_15.peg, 1158664.3.2087.peg